Path2Models BMID000000141471: C5-Branched dibasic acid metabolism
Organism: Streptococcus pseudopneumoniae (strain IS7493)
5 reactions and 9 genes.
The model assigns no subsystems; reactions are grouped by the KEGG pathway of their KEGG reaction, so a group may be only a fragment of its pathway. Arrows are two-way because the pipeline did not curate directions.

- H2O + citraconate(2-) <-> D-erythro-3-methylmalate(2-) in the intracellular. R03898 (EC 4.2.1.35), encoded by leuD or leuC.
- NADH(2-) + CO(2) + 2-oxobutanoate <-> D-erythro-3-methylmalate(2-) + NAD(+) in the intracellular. (2R,3S)-3-methylmalate:NAD+ oxidoreductase (EC 1.1.1.85, 1.1.1.n5), encoded by leuB.
- H2O + citraconate(2-) <-> D-citramalate(2-) in the intracellular. (R)-2-Methylmalate hydro-lyase (EC 4.2.1.35), encoded by leuD or leuC.
- H(+) + 2 pyruvate <-> CO(2) + 2-acetyllactate in the intracellular. pyruvate:pyruvate acetaldehydetransferase (decarboxylating) (EC 2.2.1.6, 4.1.3.18), encoded by SPPN_RS02730 or ilvN or MetaCyc_GHLA_545_MONOMER or MetaCyc_GHLA_546_MONOMER.
- H(+) + 2-acetyllactate <-> CO(2) + (R)-acetoin in the intracellular. 2-Acetolactate carboxy-lyase (EC 4.1.1.5), encoded by budA or MetaCyc_GHLA_1368_MONOMER.